Porphyrin metabolism in Arabidopsis thaliana
Subsystem of Model Exported from COBRA Toolbox (emilpaulitz/PCM), a genome-scale metabolic model of Arabidopsis thaliana. It holds 5 reactions and 10 genes.

- 3 O2, oxygen + 5 H+, proton + 3 [Reduced NADPH---hemoprotein reductase] + Heme -> 3 H2O, water + 3 [Oxidized NADPH---hemoprotein reductase] + Fe2+ + CO + Biliverdin in the chloroplast. protoheme,NADPH---hemoprotein reductase:oxygen oxidoreductase (alpha-methene-oxidizing, hydroxylating) (EC 1.14.14.18), encoded by HO4 or HO3 or TED4. KEGG R00311; MetaNetX MNXR106466. Imported from aragem model, gpr from Uniprot
- 4 H+, proton + 2 Reduced ferredoxin + Biliverdin -> 2 Oxidized ferredoxin + (3Z)-Phytochromobilin in the chloroplast. (3Z)-phytochromobilin:ferredoxin oxidoreductase (EC 1.3.7.4), encoded by HY2. KEGG R03678; MetaNetX MNXR148295. Evidence and GPR from Uniprot or BRENDA
- 3 O2, oxygen + 8 H+, proton + 6 Reduced ferredoxin + Heme -> 3 H2O, water + 6 Oxidized ferredoxin + Fe2+ + CO + Biliverdin in the chloroplast. protoheme,reduced ferredoxin:oxygen oxidoreductase (alpha-methene-oxidizing, hydroxylating) (EC 1.14.15.20), encoded by A0ABD1G529 or A0ABD1G539 or A0ABD1G567. KEGG R11579; MetaNetX MNXR114871. Imported from aragem model, gpr from Uniprot
- O2, oxygen + 2 H+, proton + 2 Reduced ferredoxin + Pheophorbide a -> 2 Oxidized ferredoxin + Red chlorophyll catabolite in the chloroplast. pheophorbide-a,ferredoxin:oxygen oxidoreductase (biladiene-forming) (EC 1.14.15.17), encoded by ACD1. KEGG R08921; MetaNetX MNXR150447. Imported from aragem model, gpr from Uniprot
- 2 S-Adenosylmethionine + Coproporphyrinogen_III -> 2 CO2, carbon dioxide + 2 L-Methionine + Protoporphyrinogen_IX + 2 5'-Deoxyadenosine in the chloroplast. coproporphyrinogen-III:S-adenosyl-L-methionine oxidoreductase(decarboxylating) (EC 1.3.98.3), encoded by Potri.015G090400 or Potri.012G092900. Rhea 15425, 15426; KEGG R06895; MetaNetX MNXR190830. Evidence and GPR from Uniprot or BRENDA

Genes: HO4, HO3, TED4, A0ABD1G529, A0ABD1G539, A0ABD1G567, ACD1, HY2, Potri.015G090400, Potri.012G092900